Path2Models BMID000000142026: Polycyclic aromatic hydrocarbon degradation
Organism: Synechococcus sp. (strain WH8102)
3 reactions and 2 genes.
The model assigns no subsystems; reactions are grouped by the KEGG pathway of their KEGG reaction, so a group may be only a fragment of its pathway. Arrows are two-way because the pipeline did not curate directions.

1. R05657, EC 2.1.1.-
   1-phenanthrol + CH3-R <-> L-argininium(1+) + 1-methoxyphenanthrene  (intracellular)
   Genes: SYNW1228 or SYNW1749

2. R09180, EC 2.1.1.-
   CH3-R + 1-Hydroxy-6-methoxypyrene <-> 1,6-Dimethoxypyrene + L-argininium(1+)  (intracellular)
   Genes: SYNW1228 or SYNW1749

3. R09177, EC 2.1.1.-
   H(+) + S-adenosyl-L-homocysteine + 1-Methoxypyrene <-> S-adenosyl-L-methionine + 1-Hydroxypyrene  (intracellular)
   Genes: SYNW1228 or SYNW1749